One subsystem of AGORA2 Bifidobacterium animalis subsp animalis ATCC 25527, a genome-scale metabolic model of Bifidobacterium animalis subsp animalis ATCC 25527, version 2.01: 126 reactions and 78 genes.

1. 1,2 diacylglycerol transport (extracellular to cytoplasm, n-C18:0)
   1,2-Diacyl-sn-glycerol (dioctadecanoyl, n-C18:0) [extracellular space] -> 1,2-Diacyl-sn-glycerol (dioctadecanoyl, n-C18:0) [cytosol]

2. 4-aminobenzoic acid transport via proton symport
   4-Aminobenzoate [extracellular space] + H+ [extracellular space] -> 4-Aminobenzoate [cytosol] + H+ [cytosol]

3. Acetaldehyde Reversible Transport
   Acetaldehyde [extracellular space] <-> Acetaldehyde [cytosol]

4. acetate transporter
   Acetate [extracellular space] <-> Acetate [cytosol]

5. L-alanyl-L-aspartate transport via ABC system
   L-alanyl-L-aspartate [extracellular space] + ATP [cytosol] + H2O [cytosol] -> ADP [cytosol] + L-alanyl-L-aspartate [cytosol] + H+ [cytosol] + phosphate [cytosol]
   Genes: BANAN_RS05865 or (BANAN_RS06345 or BANAN_RS05680)

6. L-alanyl-L-glutamine transport via ABC system
   L-alanyl-L-glutamine [extracellular space] + ATP [cytosol] + H2O [cytosol] -> ADP [cytosol] + L-alanyl-L-glutamine [cytosol] + H+ [cytosol] + phosphate [cytosol]
   Genes: BANAN_RS05865 or (BANAN_RS05680 or BANAN_RS06345)

7. L-alanyl-L-glutamate transport via ABC system
   L-alanyl-L-glutamate [extracellular space] + ATP [cytosol] + H2O [cytosol] -> ADP [cytosol] + L-alanyl-L-glutamate [cytosol] + H+ [cytosol] + phosphate [cytosol]
   Genes: BANAN_RS05865 or (BANAN_RS05680 or BANAN_RS06345)

8. L-alanylglycine transport via ABC system
   L-alanylglycine [extracellular space] + ATP [cytosol] + H2O [cytosol] -> ADP [cytosol] + L-alanylglycine [cytosol] + H+ [cytosol] + phosphate [cytosol]
   Genes: BANAN_RS05865 or (BANAN_RS05680 or BANAN_RS06345)

9. L-alanyl-L-histidine transport via ABC system
   L-alanyl-L-histidine [extracellular space] + ATP [cytosol] + H2O [cytosol] -> ADP [cytosol] + L-alanyl-L-histidine [cytosol] + H+ [cytosol] + phosphate [cytosol]
   Genes: BANAN_RS05865 or (BANAN_RS06345 or BANAN_RS05680)

10. L-alanyl-L-leucine transport via ABC system
   L-alanyl-L-leucine [extracellular space] + ATP [cytosol] + H2O [cytosol] -> ADP [cytosol] + L-alanyl-L-leucine [cytosol] + H+ [cytosol] + phosphate [cytosol]
   Genes: BANAN_RS05865 or (BANAN_RS05680 or BANAN_RS06345)

11. L-alanyl-L-threonine transport via ABC system
   L-alanyl-L-threonine [extracellular space] + ATP [cytosol] + H2O [cytosol] -> ADP [cytosol] + L-alanyl-L-threonine [cytosol] + H+ [cytosol] + phosphate [cytosol]
   Genes: BANAN_RS05865 or (BANAN_RS06345 or BANAN_RS05680)

12. L-arabinose transport via ABC system, EC 3.6.3.17
   L-arabinose [extracellular space] + ATP [cytosol] + H2O [cytosol] -> ADP [cytosol] + L-arabinose [cytosol] + H+ [cytosol] + phosphate [cytosol]
   Genes: (BANAN_RS07740 and (BANAN_RS07750 or BANAN_RS07620) and (BANAN_RS02655 or BANAN_RS07745)) or BANAN_RS00300 or BANAN_RS00295 or BANAN_RS00290

13. L-asparagine reversible transport via proton symport
   L-asparagine [extracellular space] + H+ [extracellular space] <-> L-asparagine [cytosol] + H+ [cytosol]

14. Bile acid transport, cholate
   Cholate [extracellular space] + H+ [extracellular space] <-> Cholate [cytosol] + H+ [cytosol]

15. Bile acid transport, chenodeoxycholate
   chenodeoxycholate [extracellular space] + H+ [extracellular space] <-> chenodeoxycholate [cytosol] + H+ [cytosol]

16. Biotin transport via ABC system
   ATP [cytosol] + Biotin [extracellular space] + H2O [cytosol] -> ADP [cytosol] + Biotin [cytosol] + H+ [cytosol] + phosphate [cytosol]
   Genes: 703613.4.335_16.peg

17. butanesulfonate transport via ABC system
   ATP [cytosol] + butanesulfonate [extracellular space] + H2O [cytosol] -> ADP [cytosol] + butanesulfonate [cytosol] + H+ [cytosol] + phosphate [cytosol]
   Genes: BANAN_RS05055 and BANAN_RS05065 and BANAN_RS05060

18. Calcium transport via proton antiport, irreversible
   calcium(2+) [extracellular space] + H+ [cytosol] -> calcium(2+) [cytosol] + H+ [extracellular space]

19. cadmium transport out via ABC system, EC 3.6.3.3, 3.6.3.46
   ATP [cytosol] + Cadmium [cytosol] + H2O [cytosol] -> ADP [cytosol] + Cadmium [extracellular space] + H+ [cytosol] + phosphate [cytosol]
   Genes: BANAN_RS05180 or BANAN_RS07205

20. cadmium transport out via antiport, reversible
   Cadmium [cytosol] + H+ [extracellular space] + potassium [extracellular space] <-> Cadmium [extracellular space] + H+ [cytosol] + potassium [cytosol]
   Genes: BANAN_RS05965

21. potassium transport via uniport reversible (facilitated diffusion)
   potassium [extracellular space] <-> potassium [cytosol]

22. potassium proton antiporter irreversible
   H+ [extracellular space] + potassium [cytosol] -> H+ [cytosol] + potassium [extracellular space]
   Genes: BANAN_RS03650 or BANAN_RS03655

23. Zinc transport out via antiport
   H+ [extracellular space] + potassium [extracellular space] + Zinc [cytosol] <-> H+ [cytosol] + potassium [cytosol] + Zinc [extracellular space]
   Genes: BANAN_RS05965

24. zinc transport via ABC system, EC 3.6.3.5
   ATP [cytosol] + H2O [cytosol] + Zinc [extracellular space] -> ADP [cytosol] + H+ [cytosol] + phosphate [cytosol] + Zinc [cytosol]
   Genes: BANAN_RS04920 and BANAN_RS04925 and (BANAN_RS01845 or BANAN_RS04915)

25. L-cysteinylglycine transport via ABC system
   ATP [cytosol] + L-cysteinylglycine [extracellular space] + H2O [cytosol] -> ADP [cytosol] + L-cysteinylglycine [cytosol] + H+ [cytosol] + phosphate [cytosol]
   Genes: BANAN_RS05865 or (BANAN_RS05680 or BANAN_RS06345)

26. citrate transport in via proton symport
   Citrate [extracellular space] + H+ [extracellular space] -> Citrate [cytosol] + H+ [cytosol]
   Genes: WP_014697470.1

27. CO2 Transporter via Diffusion
   CO2 [extracellular space] <-> CO2 [cytosol]

28. cobalt transport in/out via permease (no H+)
   Co2+ [cytosol] <-> Co2+ [extracellular space]
   Genes: BANAN_RS03745

29. Deoxycholate exporter
   deoxycholic acid [cytosol] + H+ [cytosol] <-> deoxycholic acid [extracellular space] + H+ [extracellular space]

30. Dextrin uptake via ABC transporter
   ATP [cytosol] + Dextrin [extracellular space] + H2O [cytosol] -> ADP [cytosol] + Dextrin [cytosol] + H+ [cytosol] + phosphate [cytosol]

31. ethanesulfonate transport via ABC system
   ATP [cytosol] + ethanesulfonate [extracellular space] + H2O [cytosol] -> ADP [cytosol] + ethanesulfonate [cytosol] + H+ [cytosol] + phosphate [cytosol]
   Genes: BANAN_RS05055 and BANAN_RS05060 and BANAN_RS05065

32. ethanol reversible transport via proton symport
   Ethanol [extracellular space] + H+ [extracellular space] <-> Ethanol [cytosol] + H+ [cytosol]

33. iron (II) transport via ABC system
   ATP [cytosol] + Fe2+ [extracellular space] + H2O [cytosol] -> ADP [cytosol] + Fe2+ [cytosol] + H+ [cytosol] + phosphate [cytosol]
   Genes: BANAN_RS05135

34. iron (III) transport via ABC system, EC 3.6.3.30
   ATP [cytosol] + Fe3+ [extracellular space] + H2O [cytosol] -> ADP [cytosol] + Fe3+ [cytosol] + H+ [cytosol] + phosphate [cytosol]

35. formate transport via diffusion
   Formate [extracellular space] <-> Formate [cytosol]

36. fumarate irreversible transport via symport
   Fumarate [extracellular space] + H+ [extracellular space] -> Fumarate [cytosol] + H+ [cytosol]

37. galactosamine transport (proton symport)
   D-Galactosamine [extracellular space] + H+ [extracellular space] <-> D-Galactosamine [cytosol] + H+ [cytosol]

38. Galactose Transport (Uniport)
   D-Galactose [extracellular space] <-> D-Galactose [cytosol]

39. D-glucose transport via ABC system, EC 3.6.3.17
   ATP [cytosol] + D-glucose [extracellular space] + H2O [cytosol] -> ADP [cytosol] + D-glucose [cytosol] + H+ [cytosol] + phosphate [cytosol]
   Genes: (BANAN_RS07620 or BANAN_RS07750) and (BANAN_RS02655 or BANAN_RS07745) and BANAN_RS07740

40. Glycyl-L-asparagine transport via ABC system
   ATP [cytosol] + Glycyl-L-asparagine [extracellular space] + H2O [cytosol] -> ADP [cytosol] + Glycyl-L-asparagine [cytosol] + H+ [cytosol] + phosphate [cytosol]
   Genes: BANAN_RS05865 or (BANAN_RS06345 or BANAN_RS05680)

41. Glycyl-L-aspartate transport via ABC system
   ATP [cytosol] + Glycyl-L-aspartate [extracellular space] + H2O [cytosol] -> ADP [cytosol] + Glycyl-L-aspartate [cytosol] + H+ [cytosol] + phosphate [cytosol]
   Genes: BANAN_RS05865 or (BANAN_RS06345 or BANAN_RS05680)

42. Gly-Cys ABC transporter
   ATP [cytosol] + Gly-Cys [extracellular space] + H2O [cytosol] -> ADP [cytosol] + Gly-Cys [cytosol] + H+ [cytosol] + phosphate [cytosol]
   Genes: BANAN_RS05865 or (BANAN_RS05680 or BANAN_RS06345)

43. Glycerol Transport via Channel
   Glycerol [cytosol] <-> Glycerol [extracellular space]
   Genes: BANAN_RS07250

44. Glycyl-L-glutamine transport via ABC system
   ATP [cytosol] + Glycyl-L-glutamine [extracellular space] + H2O [cytosol] -> ADP [cytosol] + Glycyl-L-glutamine [cytosol] + H+ [cytosol] + phosphate [cytosol]
   Genes: BANAN_RS05865 or (BANAN_RS06345 or BANAN_RS05680)

45. Glycyl-L-glutamate transport via ABC system
   ATP [cytosol] + Glycyl-L-glutamate [extracellular space] + H2O [cytosol] -> ADP [cytosol] + Glycyl-L-glutamate [cytosol] + H+ [cytosol] + phosphate [cytosol]
   Genes: BANAN_RS05865 or (BANAN_RS05680 or BANAN_RS06345)

46. Transport of Glycylleucine by the Apical Pept1 Amino Acid Transporters
   Glycylleucine [extracellular space] + H+ [extracellular space] -> Glycylleucine [cytosol] + H+ [cytosol]
   Genes: BANAN_RS05865 or (BANAN_RS05680 or BANAN_RS06345)

47. Glycyl-L-methionine transport via ABC system
   ATP [cytosol] + Glycyl-L-methionine [extracellular space] + H2O [cytosol] -> ADP [cytosol] + Glycyl-L-methionine [cytosol] + H+ [cytosol] + phosphate [cytosol]
   Genes: BANAN_RS05865 or (BANAN_RS06345 or BANAN_RS05680)

48. Glycyl-L-phenylalanine transport via ABC system
   ATP [cytosol] + Glycylphenylalanine [extracellular space] + H2O [cytosol] -> ADP [cytosol] + Glycylphenylalanine [cytosol] + H+ [cytosol] + phosphate [cytosol]
   Genes: BANAN_RS05865 or (BANAN_RS06345 or BANAN_RS05680)

49. Glycyl-L-proline transport via ABC system
   ATP [cytosol] + Glycylproline [extracellular space] + H2O [cytosol] -> ADP [cytosol] + Glycylproline [cytosol] + H+ [cytosol] + phosphate [cytosol]
   Genes: BANAN_RS05865 or (BANAN_RS06345 or BANAN_RS05680)

50. Glycyl-L-tyrosine transport via ABC system
   ATP [cytosol] + Glycyl-L-tyrosine [extracellular space] + H2O [cytosol] -> ADP [cytosol] + Glycyl-L-tyrosine [cytosol] + H+ [cytosol] + phosphate [cytosol]
   Genes: BANAN_RS05865 or (BANAN_RS05680 or BANAN_RS06345)

51. H2O Transport via Diffusion
   H2O [extracellular space] <-> H2O [cytosol]

52. Heme transport via ABC system, EC 3.6.3.41
   ATP [cytosol] + H2O [cytosol] + Protoheme [extracellular space] -> ADP [cytosol] + H+ [cytosol] + Protoheme [cytosol] + phosphate [cytosol]

53. hexanesulfonate transport via ABC system
   ATP [cytosol] + H2O [cytosol] + hexanesulfonate [extracellular space] -> ADP [cytosol] + H+ [cytosol] + hexanesulfonate [cytosol] + phosphate [cytosol]
   Genes: BANAN_RS05060 and BANAN_RS05065 and BANAN_RS05055

54. Mercury (Hg+2) ABC transporter
   ATP [cytosol] + H2O [cytosol] + Hg2+ [cytosol] -> ADP [cytosol] + H+ [cytosol] + Hg2+ [extracellular space] + phosphate [cytosol]
   Genes: BANAN_RS07205 or BANAN_RS05180

55. L-histidine reversible transport via proton symport
   H+ [extracellular space] + L-histidine [extracellular space] <-> H+ [cytosol] + L-histidine [cytosol]

56. Hydroxymethylpyrimidine transport via ABC
   4-Amino-5-hydroxymethyl-2-methylpyrimidine [extracellular space] + ATP [cytosol] + H2O [cytosol] -> 4-Amino-5-hydroxymethyl-2-methylpyrimidine [cytosol] + ADP [cytosol] + H+ [cytosol] + phosphate [cytosol]
   Genes: 703613.4.529_26.peg or 703613.4.723_26.peg or 703613.4.724_29.peg

57. Hypoxanthine Transport
   Hypoxanthine [extracellular space] <-> Hypoxanthine [cytosol]
   Genes: BANAN_RS01810

58. L-isoleucine transport via ABC system
   ATP [cytosol] + H2O [cytosol] + L-isoleucine [extracellular space] -> ADP [cytosol] + H+ [cytosol] + L-isoleucine [cytosol] + phosphate [cytosol]
   Genes: 703613.4.126_23.peg or 703613.4.127_26.peg or 703613.4.128_25.peg or 703613.4.129_24.peg or 703613.4.130_22.peg

59. L-isoleucine reversible transport via proton symport
   H+ [extracellular space] + L-isoleucine [extracellular space] <-> H+ [cytosol] + L-isoleucine [cytosol]
   Genes: BANAN_RS05170

60. Transport of L-Isoleucine  via Sodium Symport
   L-isoleucine [extracellular space] + Sodium [extracellular space] -> L-isoleucine [cytosol] + Sodium [cytosol]
   Genes: 703613.4.1048_27.peg

61. isethionate transport via ABC system
   ATP [cytosol] + H2O [cytosol] + Isethionic acid [extracellular space] -> ADP [cytosol] + H+ [cytosol] + Isethionic acid [cytosol] + phosphate [cytosol]
   Genes: BANAN_RS05060 and BANAN_RS05065 and BANAN_RS05055

62. Lactulose transport via proton symport
   H+ [extracellular space] + Lactulose [extracellular space] <-> H+ [cytosol] + Lactulose [cytosol]

63. Lithocholate exporter
   lithocholate [cytosol] + H+ [cytosol] <-> lithocholate [extracellular space] + H+ [extracellular space]

64. lactose transport via ABC system (import)
   ATP [cytosol] + H2O [cytosol] + Lactose [extracellular space] -> ADP [cytosol] + H+ [cytosol] + Lactose [cytosol] + phosphate [cytosol]

65. L-cysteate transport via ABC system
   L-cysteate(1-) [extracellular space] + ATP [cytosol] + H2O [cytosol] -> L-cysteate(1-) [cytosol] + ADP [cytosol] + H+ [cytosol] + phosphate [cytosol]
   Genes: BANAN_RS05065 and BANAN_RS05060 and BANAN_RS05055

66. L-leucine transport via ABC system
   ATP [cytosol] + H2O [cytosol] + L-leucine [extracellular space] -> ADP [cytosol] + H+ [cytosol] + L-leucine [cytosol] + phosphate [cytosol]
   Genes: 703613.4.126_23.peg or 703613.4.127_26.peg or 703613.4.128_25.peg or 703613.4.129_24.peg or 703613.4.130_22.peg

67. L-leucine reversible transport via proton symport
   H+ [extracellular space] + L-leucine [extracellular space] <-> H+ [cytosol] + L-leucine [cytosol]
   Genes: BANAN_RS05170

68. Transport of L-Leucine via Sodium Symport
   L-leucine [extracellular space] + Sodium [extracellular space] -> L-leucine [cytosol] + Sodium [cytosol]
   Genes: 703613.4.1048_27.peg

69. L-Lactate Reversible Transport via Proton Symport
   H+ [extracellular space] + L-lactate [extracellular space] <-> H+ [cytosol] + L-lactate [cytosol]

70. maltohexaose transport via ABC system
   ATP [cytosol] + H2O [cytosol] + Maltohexaose [extracellular space] -> ADP [cytosol] + H+ [cytosol] + Maltohexaose [cytosol] + phosphate [cytosol]
   Genes: BANAN_RS07580 or BANAN_RS07575 or BANAN_RS07810 or (BANAN_RS02650 or BANAN_RS07585)

71. Maltotriose transport via ABC system, EC 3.6.3
   ATP [cytosol] + H2O [cytosol] + maltotriose [extracellular space] -> ADP [cytosol] + H+ [cytosol] + maltotriose [cytosol] + phosphate [cytosol]
   Genes: (BANAN_RS07585 or BANAN_RS02650) and BANAN_RS07810 and BANAN_RS07575 and BANAN_RS07580

72. maltose transport via ABC system, EC 3.6.3.19
   ATP [cytosol] + H2O [cytosol] + Maltose [extracellular space] -> ADP [cytosol] + H+ [cytosol] + Maltose [cytosol] + phosphate [cytosol]
   Genes: BANAN_RS07810 or (BANAN_RS07740 and (BANAN_RS02655 or BANAN_RS07745) and (BANAN_RS07620 or BANAN_RS07750)) or ((BANAN_RS07585 or BANAN_RS02650) and BANAN_RS07580 and BANAN_RS07575)

73. mannotriose transport via ABC transporter
   ATP [cytosol] + H2O [cytosol] + mannotriose (beta-1,4) [extracellular space] -> ADP [cytosol] + H+ [cytosol] + mannotriose (beta-1,4) [cytosol] + phosphate [cytosol]

74. melibiose transport via ABC system (import)
   ATP [cytosol] + H2O [cytosol] + Melibiose [extracellular space] -> ADP [cytosol] + H+ [cytosol] + Melibiose [cytosol] + phosphate [cytosol]

75. L-methionyl-L-alanine transport via ABC system
   ATP [cytosol] + H2O [cytosol] + L-methionyl-L-alanine [extracellular space] -> ADP [cytosol] + H+ [cytosol] + L-methionyl-L-alanine [cytosol] + phosphate [cytosol]
   Genes: BANAN_RS05865 or (BANAN_RS05680 or BANAN_RS06345)

76. D-methionine transport via ABC system
   ATP [cytosol] + H2O [cytosol] + D-Methionine [extracellular space] -> ADP [cytosol] + H+ [cytosol] + D-Methionine [cytosol] + phosphate [cytosol]
   Genes: (BANAN_RS06275 or BANAN_RS05395) and (BANAN_RS06265 or BANAN_RS05385) and unknown gene

77. L-methionine S-oxide transport via ABC system
   ATP [cytosol] + H2O [cytosol] + L-Methionine Sulfoxide [extracellular space] -> ADP [cytosol] + H+ [cytosol] + L-Methionine Sulfoxide [cytosol] + phosphate [cytosol]
   Genes: unknown gene and (BANAN_RS05385 or BANAN_RS06265) and (BANAN_RS05395 or BANAN_RS06275)

78. L-methionine R-oxide transport via ABC system
   ATP [cytosol] + H2O [cytosol] + L-methionine-R-sulfoxide [extracellular space] -> ADP [cytosol] + H+ [cytosol] + L-methionine-R-sulfoxide [cytosol] + phosphate [cytosol]
   Genes: (BANAN_RS05385 or BANAN_RS06265) and (BANAN_RS05395 or BANAN_RS06275) and unknown gene

79. L-methionine transport via ABC system
   ATP [cytosol] + H2O [cytosol] + L-methionine [extracellular space] -> ADP [cytosol] + H+ [cytosol] + L-methionine [cytosol] + phosphate [cytosol]
   Genes: 703613.4.1089_24.peg or 703613.4.1090_23.peg or 703613.4.1091_25.peg or 703613.4.1265_24.peg or 703613.4.1266_23.peg or 703613.4.1267_25.peg

80. Menaquinone secretion (menaquinone 7)
   Menaquinone 7 [extracellular space] -> Menaquinone 7 [cytosol]

81. manganese transport in via proton symport
   H+ [extracellular space] + Mn2+ [extracellular space] -> H+ [cytosol] + Mn2+ [cytosol]
   Genes: BANAN_RS06835

82. MOPS transport via ABC system
   ATP [cytosol] + H2O [cytosol] + 3-(n-Morpholino)Propanesulfonic Acid [extracellular space] -> ADP [cytosol] + H+ [cytosol] + 3-(n-Morpholino)Propanesulfonic Acid [cytosol] + phosphate [cytosol]
   Genes: BANAN_RS05055 and BANAN_RS05065 and BANAN_RS05060

83. methanesulfonate transport via ABC system (periplasm)
   ATP [cytosol] + H2O [cytosol] + methanesulfonate [extracellular space] -> ADP [cytosol] + H+ [cytosol] + methanesulfonate [cytosol] + phosphate [cytosol]
   Genes: BANAN_RS05055 and BANAN_RS05060 and BANAN_RS05065

84. Transport of Thf, Extracellular
   5-Methyltetrahydrofolate [cytosol] -> 5-Methyltetrahydrofolate [extracellular space]

85. Uptake of Nicotinic Acid
   Nicotinate [extracellular space] -> Nicotinate [cytosol]
   Genes: 703613.4.1158.peg

86. Sodium Proton Antiporter (H:Na Is 1:1)
   H+ [extracellular space] + Sodium [cytosol] <-> H+ [cytosol] + Sodium [extracellular space]
   Genes: BANAN_RS05310 or (WP_014698345.1 or BANAN_RS07770) or (unknown gene and (WP_014698345.1 or BANAN_RS07770))

87. Transport of Ammonium ion, EC 3.2.1.18
   Ammonium [extracellular space] <-> Ammonium [cytosol]

88. O2 transport in via diffusion
   O2 [extracellular space] -> O2 [cytosol]

89. Lead (Pb+2) ABC transporter
   ATP [cytosol] + H2O [cytosol] + Lead [cytosol] -> ADP [cytosol] + H+ [cytosol] + Lead [extracellular space] + phosphate [cytosol]
   Genes: BANAN_RS05180 or BANAN_RS07205

90. L-phenylalanine reversible transport via proton symport
   H+ [extracellular space] + L-phenylalanine [extracellular space] <-> H+ [cytosol] + L-phenylalanine [cytosol]
   Genes: 703613.4.159_17.peg

91. phosphate transport via ABC system, EC 3.6.3.27
   ATP [cytosol] + H2O [cytosol] + phosphate [extracellular space] -> ADP [cytosol] + H+ [cytosol] + 2 phosphate [cytosol]
   Genes: (BANAN_RS01775 or BANAN_RS01795) and (BANAN_RS01800 or BANAN_RS01780) and (BANAN_RS01785 or BANAN_RS01805) and (BANAN_RS01790 or BANAN_RS01770)

92. Pantothenate transport via ECF transporter
   ATP [cytosol] + H2O [cytosol] + (R)-Pantothenate [extracellular space] -> ADP [cytosol] + H+ [cytosol] + phosphate [cytosol] + (R)-Pantothenate [cytosol]

93. Pyridoxine transport via ECF transporter
   ATP [cytosol] + H2O [cytosol] + Pyridoxine [extracellular space] -> ADP [cytosol] + H+ [cytosol] + phosphate [cytosol] + Pyridoxine [cytosol]
   Genes: 703613.4.1065_21.peg

94. raffinose transport via ABC system (import)
   ATP [cytosol] + H2O [cytosol] + Raffinose [extracellular space] -> ADP [cytosol] + H+ [cytosol] + phosphate [cytosol] + Raffinose [cytosol]

95. riboflavin transport in via proton symport reversible
   H+ [extracellular space] + Riboflavin [extracellular space] <-> H+ [cytosol] + Riboflavin [cytosol]
   Genes: BANAN_RS03455

96. Riboflavin Transport (ATP Dependent)
   ATP [cytosol] + H2O [cytosol] + Riboflavin [extracellular space] -> ADP [cytosol] + H+ [cytosol] + phosphate [cytosol] + Riboflavin [cytosol]
   Genes: 703613.4.705.peg

97. D-ribose transport via ABC system, EC 3.6.3.17
   ATP [cytosol] + H2O [cytosol] + D-ribose [extracellular space] -> ADP [cytosol] + H+ [cytosol] + phosphate [cytosol] + D-ribose [cytosol]

98. L-serine reversible transport via proton symport
   H+ [extracellular space] + L-serine [extracellular space] <-> H+ [cytosol] + L-serine [cytosol]

99. Siroheme transport via ABC system
   ATP [cytosol] + H2O [cytosol] + Siroheme [extracellular space] -> ADP [cytosol] + H+ [cytosol] + phosphate [cytosol] + Siroheme [cytosol]

100. sulfate transport in via proton symport
   H+ [extracellular space] + sulfate [extracellular space] <-> H+ [cytosol] + sulfate [cytosol]

101. spermidine transport via ABC system, EC 3.6.3.31
   ATP [cytosol] + H2O [cytosol] + Spermidine [extracellular space] -> ADP [cytosol] + H+ [cytosol] + phosphate [cytosol] + Spermidine [cytosol]

102. stachyose transport via ABC system (import)
   ATP [cytosol] + H2O [cytosol] + Stachyose [extracellular space] -> ADP [cytosol] + H+ [cytosol] + phosphate [cytosol] + Stachyose [cytosol]

103. succinate transport via proton symport
   H+ [extracellular space] + Succinate [extracellular space] <-> H+ [cytosol] + Succinate [cytosol]

104. sucrose transport in via proton symport
   H+ [extracellular space] + Sucrose [extracellular space] -> H+ [cytosol] + Sucrose [cytosol]

105. sulfoacetate transport via ABC system
   ATP [cytosol] + H2O [cytosol] + sulfoacetate [extracellular space] -> ADP [cytosol] + H+ [cytosol] + phosphate [cytosol] + sulfoacetate [cytosol]
   Genes: BANAN_RS05055 and BANAN_RS05060 and BANAN_RS05065

106. taurine transport via ABC system, EC 3.6.3.36
   ATP [cytosol] + H2O [cytosol] + Taurine [extracellular space] -> ADP [cytosol] + H+ [cytosol] + phosphate [cytosol] + Taurine [cytosol]
   Genes: BANAN_RS05055 and BANAN_RS05065 and BANAN_RS05060

107. Tetrahydrofolate secretion
   5,6,7,8-Tetrahydrofolate [cytosol] -> 5,6,7,8-Tetrahydrofolate [extracellular space]

108. thiamine transport via ABC system
   ATP [cytosol] + H2O [cytosol] + Thiamin [extracellular space] -> ADP [cytosol] + H+ [cytosol] + phosphate [cytosol] + Thiamin [cytosol]
   Genes: 703613.4.1235_24.peg

109. L-tryptophan reversible transport via proton symport
   H+ [extracellular space] + L-tryptophan [extracellular space] <-> H+ [cytosol] + L-tryptophan [cytosol]
   Genes: 703613.4.159_17.peg

110. L-tyrosine reversible transport via proton symport
   H+ [extracellular space] + L-tyrosine [extracellular space] <-> H+ [cytosol] + L-tyrosine [cytosol]
   Genes: 703613.4.159_17.peg

111. uracil transport in via proton symport
   H+ [extracellular space] + uracil [extracellular space] -> H+ [cytosol] + uracil [cytosol]
   Genes: WP_014697785.1

112. Urea Transport via Facilitate Diffusion
   Urea [extracellular space] <-> Urea [cytosol]

113. L-valine transport via ABC system
   ATP [cytosol] + H2O [cytosol] + L-valine [extracellular space] -> ADP [cytosol] + H+ [cytosol] + phosphate [cytosol] + L-valine [cytosol]
   Genes: 703613.4.126_23.peg or 703613.4.127_26.peg or 703613.4.128_25.peg or 703613.4.129_24.peg or 703613.4.130_22.peg

114. L-valine reversible transport via proton symport
   H+ [extracellular space] + L-valine [extracellular space] <-> H+ [cytosol] + L-valine [cytosol]
   Genes: BANAN_RS05170

115. L-Valine Transport in via Sodium Symport
   Sodium [extracellular space] + L-valine [extracellular space] -> Sodium [cytosol] + L-valine [cytosol]
   Genes: 703613.4.1048_27.peg

116. xanthine transport in via proton symport
   H+ [extracellular space] + Xanthine [extracellular space] <-> H+ [cytosol] + Xanthine [cytosol]
   Genes: 703613.4.954.peg

117. D-xylose transport via ABC system
   ATP [cytosol] + H2O [cytosol] + aldehydo-D-xylose [extracellular space] -> ADP [cytosol] + H+ [cytosol] + phosphate [cytosol] + aldehydo-D-xylose [cytosol]

118. Major Facilitator(MFS) TCDB:2.A.1.14.6
   Chloride [extracellular space] <-> Chloride [cytosol]
   Genes: WP_014697901.1 or BANAN_RS05345

119. Transport of 1,4-Dihydroxy-2-naphthoate, hypothetical reaction
   1,4-Dihydroxy-2-naphthoate [extracellular space] <-> 1,4-Dihydroxy-2-naphthoate [cytosol]

120. Copper transport via ABC system, EC 3.6.3.4
   ATP [cytosol] + Cu2+ [extracellular space] + H2O [cytosol] -> ADP [cytosol] + Cu2+ [cytosol] + H+ [cytosol] + phosphate [cytosol]
   Genes: BANAN_RS05180 or BANAN_RS07205

121. Copper export via ATPase, EC 3.6.3, 3.6.3.4
   ATP [cytosol] + Cu2+ [cytosol] + H2O [cytosol] -> ADP [cytosol] + Cu2+ [extracellular space] + H+ [cytosol] + phosphate [cytosol]
   Genes: BANAN_RS05180 or BANAN_RS07205

122. Folate Transport by ABCa11
   ATP [cytosol] + Folate [cytosol] + H2O [cytosol] -> ADP [cytosol] + Folate [extracellular space] + H+ [cytosol] + phosphate [cytosol]
   Genes: 703613.4.1066_27.peg

123. Folate transport via ECF transporter
   ATP [cytosol] + Folate [extracellular space] + H2O [cytosol] -> ADP [cytosol] + Folate [cytosol] + H+ [cytosol] + phosphate [cytosol]

124. Folate secretion
   Folate [cytosol] -> Folate [extracellular space]

125. magnesium transport via ABC system, EC 3.6.3.2
   ATP [cytosol] + H2O [cytosol] + magnesium [extracellular space] -> ADP [cytosol] + H+ [cytosol] + magnesium [cytosol] + phosphate [cytosol]

126. magnesium transport in/out via permease (no H+)
   magnesium [cytosol] <-> magnesium [extracellular space]
   Genes: WP_014697604.1 or BANAN_RS03745

Subsystem: Transport, extracellular